A KEGG organism pathway
Organism: Clostridium botulinum F Langeland (Prokaryotes > Bacteria > Clostridia > Clostridium)
The steps and any description are KEGG's general ones. This genome's genes are matched to them by orthology.

Reaction sequence 1
1. Acetyl-[acyl-carrier protein] + Malonyl-[acyl-carrier protein] => Acetoacetyl-[acp]. Acetyl-[acyl-carrier protein] + Malonyl-[acyl-carrier protein] <=> Acetoacetyl-[acp] + CO2 + Acyl-carrier protein (R04355, EC 2.3.1.179). Catalysed by 3-oxoacyl-[acyl-carrier-protein] synthase II: fabF (CLI_3824).
2. Acetoacetyl-[acp] => (3R)-3-Hydroxybutanoyl-[acyl-carrier protein]. (3R)-3-Hydroxybutanoyl-[acyl-carrier protein] + NADP+ <=> Acetoacetyl-[acp] + NADPH + H+ (R04533, EC 1.1.1.100). Catalysed by 3-oxoacyl-[acyl-carrier protein] reductase: fabG-1 (CLI_0582), fabG (CLI_3825).
3. (3R)-3-Hydroxybutanoyl-[acyl-carrier protein] => But-2-enoyl-[acyl-carrier protein]. (3R)-3-Hydroxybutanoyl-[acyl-carrier protein] <=> But-2-enoyl-[acyl-carrier protein] + H2O (R04428, EC 4.2.1.59). Catalysed by 3-hydroxyacyl-[acyl-carrier-protein] dehydratase: fabZ (CLI_3822).
4. But-2-enoyl-[acyl-carrier protein] => Butyryl-[acp]. Butyryl-[acp] + NAD+ <=> But-2-enoyl-[acyl-carrier protein] + NADH + H+ (R04429, EC 1.3.1.9). Catalysed by enoyl-[acyl-carrier protein] reductase II: CLI_3827.
5. Butyryl-[acp] + Malonyl-[acyl-carrier protein] => 3-Oxohexanoyl-[acp]. Butyryl-[acp] + Malonyl-[acyl-carrier protein] <=> 3-Oxohexanoyl-[acp] + CO2 + Acyl-carrier protein (R04952, EC 2.3.1.179). Catalysed by 3-oxoacyl-[acyl-carrier-protein] synthase II: fabF.
6. 3-Oxohexanoyl-[acp] => (3R)-3-Hydroxyhexanoyl-[acyl-carrier protein]. (3R)-3-Hydroxyhexanoyl-[acyl-carrier protein] + NADP+ <=> 3-Oxohexanoyl-[acp] + NADPH + H+ (R04953, EC 1.1.1.100). Catalysed by 3-oxoacyl-[acyl-carrier protein] reductase: fabG-1, fabG.
7. (3R)-3-Hydroxyhexanoyl-[acyl-carrier protein] => trans-Hex-2-enoyl-[acp]. (3R)-3-Hydroxyhexanoyl-[acyl-carrier protein] <=> trans-Hex-2-enoyl-[acp] + H2O (R04954, EC 4.2.1.59). Catalysed by 3-hydroxyacyl-[acyl-carrier-protein] dehydratase: fabZ.
8. trans-Hex-2-enoyl-[acp] => Hexanoyl-[acp]. Hexanoyl-[acp] + NAD+ <=> trans-Hex-2-enoyl-[acp] + NADH + H+ (R04955, EC 1.3.1.9). Catalysed by enoyl-[acyl-carrier protein] reductase II: CLI_3827.
9. Hexanoyl-[acp] + Malonyl-[acyl-carrier protein] => 3-Oxooctanoyl-[acp]. Hexanoyl-[acp] + Malonyl-[acyl-carrier protein] <=> 3-Oxooctanoyl-[acp] + CO2 + Acyl-carrier protein (R04957, EC 2.3.1.179). Catalysed by 3-oxoacyl-[acyl-carrier-protein] synthase II: fabF.
10. 3-Oxooctanoyl-[acp] => (3R)-3-Hydroxyoctanoyl-[acyl-carrier protein]. (3R)-3-Hydroxyoctanoyl-[acyl-carrier protein] + NADP+ <=> 3-Oxooctanoyl-[acp] + NADPH + H+ (R04536, EC 1.1.1.100). Catalysed by 3-oxoacyl-[acyl-carrier protein] reductase: fabG-1, fabG.
11. (3R)-3-Hydroxyoctanoyl-[acyl-carrier protein] => trans-Oct-2-enoyl-[acp]. (3R)-3-Hydroxyoctanoyl-[acyl-carrier protein] <=> trans-Oct-2-enoyl-[acp] + H2O (R04537, EC 4.2.1.59). Catalysed by 3-hydroxyacyl-[acyl-carrier-protein] dehydratase: fabZ.
12. trans-Oct-2-enoyl-[acp] => Octanoyl-[acp]. Octanoyl-[acp] + NAD+ <=> trans-Oct-2-enoyl-[acp] + NADH + H+ (R04958, EC 1.3.1.9). Catalysed by enoyl-[acyl-carrier protein] reductase II: CLI_3827.
13. Octanoyl-[acp] + Malonyl-[acyl-carrier protein] => 3-Oxodecanoyl-[acp]. Octanoyl-[acp] + Malonyl-[acyl-carrier protein] <=> 3-Oxodecanoyl-[acp] + CO2 + Acyl-carrier protein (R04960, EC 2.3.1.179). Catalysed by 3-oxoacyl-[acyl-carrier-protein] synthase II: fabF.
14. 3-Oxodecanoyl-[acp] => (3R)-3-Hydroxydecanoyl-[acyl-carrier protein]. (3R)-3-Hydroxydecanoyl-[acyl-carrier protein] + NADP+ <=> 3-Oxodecanoyl-[acp] + NADPH (R04534, EC 1.1.1.100). Catalysed by 3-oxoacyl-[acyl-carrier protein] reductase: fabG-1, fabG.
15. (3R)-3-Hydroxydecanoyl-[acyl-carrier protein] => trans-Dec-2-enoyl-[acp]. (3R)-3-Hydroxydecanoyl-[acyl-carrier protein] <=> trans-Dec-2-enoyl-[acp] + H2O (R04535, EC 4.2.1.59). Catalysed by 3-hydroxyacyl-[acyl-carrier-protein] dehydratase: fabZ.
16. trans-Dec-2-enoyl-[acp] => Decanoyl-[acp]. Decanoyl-[acp] + NAD+ <=> trans-Dec-2-enoyl-[acp] + NADH + H+ (R04961, EC 1.3.1.9). Catalysed by enoyl-[acyl-carrier protein] reductase II: CLI_3827.
17. Decanoyl-[acp] + Malonyl-[acyl-carrier protein] => 3-Oxododecanoyl-[acp]. Decanoyl-[acp] + Malonyl-[acyl-carrier protein] <=> 3-Oxododecanoyl-[acp] + CO2 + Acyl-carrier protein (R04963, EC 2.3.1.179). Catalysed by 3-oxoacyl-[acyl-carrier-protein] synthase II: fabF.
18. 3-Oxododecanoyl-[acp] => (3R)-3-Hydroxydodecanoyl-[acyl-carrier protein]. (3R)-3-Hydroxydodecanoyl-[acyl-carrier protein] + NADP+ <=> 3-Oxododecanoyl-[acp] + NADPH + H+ (R04964, EC 1.1.1.100). Catalysed by 3-oxoacyl-[acyl-carrier protein] reductase: fabG-1, fabG.
19. (3R)-3-Hydroxydodecanoyl-[acyl-carrier protein] => trans-Dodec-2-enoyl-[acp]. (3R)-3-Hydroxydodecanoyl-[acyl-carrier protein] <=> trans-Dodec-2-enoyl-[acp] + H2O (R04965, EC 4.2.1.59). Catalysed by 3-hydroxyacyl-[acyl-carrier-protein] dehydratase: fabZ.
20. trans-Dodec-2-enoyl-[acp] => Dodecanoyl-[acyl-carrier protein]. Dodecanoyl-[acyl-carrier protein] + NAD+ <=> trans-Dodec-2-enoyl-[acp] + NADH + H+ (R04724, EC 1.3.1.9). Catalysed by enoyl-[acyl-carrier protein] reductase II: CLI_3827.
21. Dodecanoyl-[acyl-carrier protein] + Malonyl-[acyl-carrier protein] => 3-Oxotetradecanoyl-[acp]. Dodecanoyl-[acyl-carrier protein] + Malonyl-[acyl-carrier protein] <=> 3-Oxotetradecanoyl-[acp] + CO2 + Acyl-carrier protein (R04726, EC 2.3.1.179). Catalysed by 3-oxoacyl-[acyl-carrier-protein] synthase II: fabF.
22. 3-Oxotetradecanoyl-[acp] => (3R)-3-Hydroxytetradecanoyl-[acyl-carrier protein]. (3R)-3-Hydroxytetradecanoyl-[acyl-carrier protein] + NADP+ <=> 3-Oxotetradecanoyl-[acp] + NADPH + H+ (R04566, EC 1.1.1.100). Catalysed by 3-oxoacyl-[acyl-carrier protein] reductase: fabG-1, fabG.
23. (3R)-3-Hydroxytetradecanoyl-[acyl-carrier protein] => trans-Tetradec-2-enoyl-[acp]. (3R)-3-Hydroxytetradecanoyl-[acyl-carrier protein] <=> trans-Tetradec-2-enoyl-[acp] + H2O (R04568, EC 4.2.1.59). Catalysed by 3-hydroxyacyl-[acyl-carrier-protein] dehydratase: fabZ.
24. trans-Tetradec-2-enoyl-[acp] => Tetradecanoyl-[acp]. Tetradecanoyl-[acp] + NAD+ <=> trans-Tetradec-2-enoyl-[acp] + NADH + H+ (R04966, EC 1.3.1.9). Catalysed by enoyl-[acyl-carrier protein] reductase II: CLI_3827.
25. Tetradecanoyl-[acp] + Malonyl-[acyl-carrier protein] => 3-Oxohexadecanoyl-[acp]. Tetradecanoyl-[acp] + Malonyl-[acyl-carrier protein] <=> 3-Oxohexadecanoyl-[acp] + CO2 + Acyl-carrier protein (R04968, EC 2.3.1.179). Catalysed by 3-oxoacyl-[acyl-carrier-protein] synthase II: fabF.
26. 3-Oxohexadecanoyl-[acp] => (3R)-3-Hydroxypalmitoyl-[acyl-carrier protein]. (3R)-3-Hydroxypalmitoyl-[acyl-carrier protein] + NADP+ <=> 3-Oxohexadecanoyl-[acp] + NADPH + H+ (R04543, EC 1.1.1.100). Catalysed by 3-oxoacyl-[acyl-carrier protein] reductase: fabG-1, fabG.
27. (3R)-3-Hydroxypalmitoyl-[acyl-carrier protein] => trans-Hexadec-2-enoyl-[acp]. (3R)-3-Hydroxypalmitoyl-[acyl-carrier protein] <=> trans-Hexadec-2-enoyl-[acp] + H2O (R04544, EC 4.2.1.59). Catalysed by 3-hydroxyacyl-[acyl-carrier-protein] dehydratase: fabZ.
28. trans-Hexadec-2-enoyl-[acp] => Hexadecanoyl-[acp]. Hexadecanoyl-[acp] + NAD+ <=> trans-Hexadec-2-enoyl-[acp] + NADH + H+ (R04969, EC 1.3.1.9). Catalysed by enoyl-[acyl-carrier protein] reductase II: CLI_3827.

Reaction sequence 2 (genes listed for only part of it)
1. Acetyl-CoA => Malonyl-CoA. ATP + Acetyl-CoA + HCO3- <=> ADP + Orthophosphate + Malonyl-CoA (R00742, EC 6.4.1.2). Catalysed by acetyl-CoA carboxylase, biotin carboxylase subunit: accC (CLI_3821); acetyl-CoA carboxylase carboxyl transferase subunit alpha: accA (CLI_3819); acetyl-CoA carboxylase carboxyl transferase subunit beta: accD (CLI_3820); acetyl-CoA carboxylase biotin carboxyl carrier protein: accB (CLI_3823).
2. Malonyl-CoA => Malonyl-[acyl-carrier protein]. Malonyl-CoA + Acyl-carrier protein <=> CoA + Malonyl-[acyl-carrier protein] (R01626, EC 2.3.1.39). Catalysed by [acyl-carrier-protein] S-malonyltransferase: fabD (CLI_3826).
3. From the substrate of step 1: Acetyl-CoA => Acetyl-[acyl-carrier protein]. Reaction R01624. No gene is listed for this step.
4. Acetyl-[acyl-carrier protein] + Malonyl-[acyl-carrier protein] => Acetoacetyl-[acp]. Reaction R04355 (fabF), as in step 1 of reaction sequence 1.
Alternative to steps 3-4: Acetyl-CoA + Malonyl-[acyl-carrier protein] => Acetoacetyl-[acp]. Acetyl-CoA + Malonyl-[acyl-carrier protein] <=> Acetoacetyl-[acp] + CoA + CO2 (R10707, EC 2.3.1.180). Catalysed by 3-oxoacyl-[acyl-carrier-protein] synthase III: CLI_0806, fabH (CLI_3829).

Further reactions
Hexanoyl-CoA => trans-Hex-2-enoyl-CoA. Hexanoyl-CoA + FAD <=> trans-Hex-2-enoyl-CoA + FADH2 (R04751, EC 1.3.8.1). Catalysed by butyryl-CoA dehydrogenase: bcd (CLI_3338).
3-Oxohexanoyl-CoA <=> Butanoyl-CoA + Acetyl-CoA. Acetyl-CoA + Butanoyl-CoA <=> CoA + 3-Oxohexanoyl-CoA (R01177, EC 2.3.1.9). Catalysed by acetyl-CoA C-acetyltransferase: CLI_3339.
Butanoyl-CoA <=> Crotonoyl-CoA. Butanoyl-CoA + FAD <=> FADH2 + Crotonoyl-CoA (R01175, EC 1.3.8.1). Catalysed by butyryl-CoA dehydrogenase: bcd.
Acetoacetyl-CoA <=> Acetyl-CoA. 2 Acetyl-CoA <=> CoA + Acetoacetyl-CoA (R00238, EC 2.3.1.9). Catalysed by acetyl-CoA C-acetyltransferase: CLI_3339.
Hexadecanoyl-[acp] => 3-Oxostearoyl-[acp]. Hexadecanoyl-[acp] + Malonyl-[acyl-carrier protein] <=> 3-Oxostearoyl-[acp] + Acyl-carrier protein + CO2 (R07762, EC 2.3.1.179). Catalysed by 3-oxoacyl-[acyl-carrier-protein] synthase II: fabF.
3-Oxostearoyl-[acp] => (3R)-3-Hydroxyoctadecanoyl-[acyl-carrier protein]. 3-Oxostearoyl-[acp] + NADPH + H+ <=> (3R)-3-Hydroxyoctadecanoyl-[acyl-carrier protein] + NADP+ (R07763, EC 1.1.1.100). Catalysed by 3-oxoacyl-[acyl-carrier protein] reductase: fabG-1, fabG.
(3R)-3-Hydroxyoctadecanoyl-[acyl-carrier protein] => (2E)-Octadecenoyl-[acp]. (3R)-3-Hydroxyoctadecanoyl-[acyl-carrier protein] <=> (2E)-Octadecenoyl-[acp] + H2O (R07764, EC 2.3.1.-, 4.2.1.-). Catalysed by 3-hydroxyacyl-[acyl-carrier-protein] dehydratase: fabZ.
(2E)-Octadecenoyl-[acp] => Octadecanoyl-[acyl-carrier protein]. (2E)-Octadecenoyl-[acp] + NADH + H+ <=> Octadecanoyl-[acyl-carrier protein] + NAD+ (R07765, EC 1.3.1.9). Catalysed by enoyl-[acyl-carrier protein] reductase II: CLI_3827.

The pathway described above: Fatty acid metabolism - Clostridium botulinum F Langeland
KEGG pathway cbf01212
Class: Pathway map

Modules complete in this genome
Fatty acid biosynthesis, initiation (M00082)
Fatty acid biosynthesis, elongation (M00083)
